One subsystem of Parabacteroides_sp__ASF519_SEED_model (gregmedlock/bagm), a genome-scale metabolic model of Parabacteroides sp. ASF519: 11 reactions and 13 genes.
The model file names no subsystems; reactions are grouped by the subsystem or pathway that their identifiers have in BiGG, VMH, KEGG or MetaCyc, so a group may be only a fragment of its pathway.

1. CoA:apo-[acyl-carrier-protein] pantetheinephosphotransferase, EC 2.7.8.-, 2.7.8.7
   CoA + apo-ACP <-> Adenosine 3-5-bisphosphate + ACP  (cytosol_0)
   Genes: fig|1235803.3.peg.4676

2. ATP:pantothenate 4'-phosphotransferase, EC 2.7.1.33
   ATP + PAN <-> ADP + H+ + 4-phosphopantothenate  (cytosol_0)
   Genes: fig|1235803.3.peg.3746 or fig|1235803.3.peg.4760

3. 4 Phosphopantothenate L cysteine ligase, EC 6.3.2.5
   CTP + L-Cysteine + 4-phosphopantothenate -> PPi + CMP + 2 H+ + (R)-4'-Phosphopantothenoyl-L-cysteine  (cytosol_0)
   Genes: fig|1235803.3.peg.4927

4. N-[(R)-4'-Phosphopantothenoyl]-L-cysteine carboxy-lyase, EC 4.1.1.36
   H+ + (R)-4'-Phosphopantothenoyl-L-cysteine -> CO2 + Phosphopantetheine  (cytosol_0)
   Genes: fig|1235803.3.peg.4927 and fig|1235803.3.peg.4927

5. ATP:pantetheine-4'-phosphate adenylyltransferase, EC 2.7.7.3
   ATP + Phosphopantetheine <-> PPi + Dephospho-CoA  (cytosol_0)
   Genes: fig|1235803.3.peg.1721 or fig|1235803.3.peg.4490

6. ATP:dephospho-CoA 3'-phosphotransferase, EC 2.7.1.24
   ATP + Dephospho-CoA -> ADP + CoA + H+  (cytosol_0)
   Genes: fig|1235803.3.peg.3708

7. 4 Phosphopantothenate L cysteine ligase, EC 6.3.2.5, 6.3.2.51
   ATP + L-Cysteine + 4-phosphopantothenate -> PPi + AMP + 2 H+ + (R)-4'-Phosphopantothenoyl-L-cysteine  (cytosol_0)
   Genes: fig|1235803.3.peg.4927

8. Pantoate NADP plus 2 oxidoreductase, EC 1.1.1.169
   NADP + Pantoate <-> NADPH + H+ + 2-Dehydropantoate  (cytosol_0)
   Genes: fig|1235803.3.peg.28 or fig|1235803.3.peg.28

9. 5 10 Methylenetetrahydrofolate 3 methyl 2 oxobutanoate hydroxymethyltransferase, EC 2.1.2.11
   H2O + 3-Methyl-2-oxobutanoate + 5-10-Methylenetetrahydrofolate <-> Tetrahydrofolate + 2-Dehydropantoate  (cytosol_0)
   Genes: fig|1235803.3.peg.4312 or fig|1235803.3.peg.3695 or fig|1235803.3.peg.1539

10. 2,3-Dihydroxy-3-methylbutanoate:NADP+ oxidoreductase (isomerizing), EC 1.1.1.86
   H+ + ALCTT + NADPH -> NADP + 2,3-Dihydroxy-isovalerate  (cytosol_0)
   Genes: unknown gene

11. 2,3-Dihydroxy-3-methylbutanoate hydro-lyase, EC 4.2.1.9
   2,3-Dihydroxy-isovalerate -> H2O + 3-Methyl-2-oxobutanoate  (cytosol_0)
   Genes: fig|1235803.3.peg.3381 or fig|1235803.3.peg.106

Genes: fig|1235803.3.peg.4927, fig|1235803.3.peg.3381, fig|1235803.3.peg.106, fig|1235803.3.peg.3708, fig|1235803.3.peg.1721, fig|1235803.3.peg.4490, fig|1235803.3.peg.4676, fig|1235803.3.peg.3746, fig|1235803.3.peg.4760, fig|1235803.3.peg.28, fig|1235803.3.peg.4312, fig|1235803.3.peg.3695, fig|1235803.3.peg.1539

Subsystem: Pantothenate and CoA biosynthesis